One subsystem of AGORA2 Escherichia coli O157 H7 str EC4045, a genome-scale metabolic model of Escherichia coli O157 H7 str EC4045, version 2.01: 23 reactions and 17 genes.

reaction | equation | compartment | EC | gene rule | PMID
Carbamoyl-Phosphate Synthase (Glutamine-Hydrolysing) | 2 ATP + L-glutamine + H2O + Bicarbonate => 2 ADP + Carbamoyl phosphate + L-glutamate + 2 H+ + phosphate | cytosol | 6.3.5.5 | 444448.5.2703_4.peg or 444448.5.2704_1.peg | -
aspartate carbamoyltransferase | L-aspartate + Carbamoyl phosphate => N-Carbamoyl-L-aspartate + H+ + phosphate | cytosol | 2.1.3.2 | 444448.5.2526_5.peg | -
Dihydroorotase | (S)-dihydroorotate + H2O <=> N-Carbamoyl-L-aspartate + H+ | cytosol | 3.5.2.3 | 444448.5.4051_6.peg | -
CTP Synthase (Glutamine) | ATP + L-glutamine + H2O + UTP => ADP + CTP + L-glutamate + 2 H+ + phosphate | cytosol | 6.3.4.2 | 444448.5.896_19.peg | -
dihydoorotic acid dehydrogenase (quinone8) | (S)-dihydroorotate + Ubiquinone-8 => Orotate + Ubiquinol-8 | cytosol | 1.3.5.2 | 444448.5.3741_12.peg | -
Orotidine-5-phosphate pyrophosphate phosphoribosyltransferase | Orotate + 5-Phospho-alpha-D-ribose 1-diphosphate => Orotidine 5-phosphate + Diphosphate | cytosol | 2.4.2.10 | 444448.5.1827_13.peg | -
Orotidine-5-Phosphate Decarboxylase | H+ + Orotidine 5-phosphate => CO2 + UMP | cytosol | 4.1.1.23 | 444448.5.4503_14.peg | -
dihydroorotic acid (menaquinone-8) | (S)-dihydroorotate + Menaquinone 8 => Menaquinol 8 + Orotate | cytosol | 1.3.5.2 | 444448.5.3741_12.peg | -
Uridine Kinase (ATP:Uridine) | ATP + Uridine => ADP + H+ + UMP | cytosol | 2.7.1.213, 2.7.1.48 | ECH7EC4045_RS00825 | -
cytidine kinase (dCTP:Cytidine) | Cytidine + dCTP => CMP + dCDP + H+ | cytosol | 2.7.1.48 | ECH7EC4045_RS00825 | -
cytidine kinase (dUTP:Cytidine) | Cytidine + dUTP => CMP + dUDP + H+ | cytosol | 2.7.1.48 | ECH7EC4045_RS00825 | -
cytidine kinase (dATP:Cytidine) | Cytidine + dATP => CMP + dADP + H+ | cytosol | 2.7.1.48 | ECH7EC4045_RS00825 | -
cytidine kinase (dGTP:Cytidine) | Cytidine + dGTP => CMP + dGDP + H+ | cytosol | 2.7.1.48 | ECH7EC4045_RS00825 | -
cytidine kinase (dTTP:Cytidine) | Cytidine + dTTP => CMP + dTDP + H+ | cytosol | 2.7.1.48 | ECH7EC4045_RS00825 | -
uridine kinase (GTP:Uridine) | GTP + Uridine => GDP + H+ + UMP | cytosol | 2.7.1.48 | ECH7EC4045_RS00825 | -
uridine kinase (ITP:Uridine) | ITP(3-) + Uridine => H+ + IDP(3-) + UMP | cytosol | 2.7.1.48 | ECH7EC4045_RS00825 | -
uridine kinase (UTP:Uridine) | Uridine + UTP => H+ + UDP + UMP | cytosol | 2.7.1.48 | ECH7EC4045_RS00825 | -
uridine kinase (dCTP:Uridine) | dCTP + Uridine => dCDP + H+ + UMP | cytosol | 2.7.1.48 | ECH7EC4045_RS00825 | -
uridine kinase (dUTP:Uridine) | dUTP + Uridine => dUDP + H+ + UMP | cytosol | 2.7.1.48 | ECH7EC4045_RS00825 | -
uridine kinase (dATP:Uridine) | dATP + Uridine => dADP + H+ + UMP | cytosol | 2.7.1.48 | ECH7EC4045_RS00825 | -
uridine kinase (dGTP:Uridine) | dGTP + Uridine => dGDP + H+ + UMP | cytosol | 2.7.1.48 | ECH7EC4045_RS00825 | -
uridine kinase (dTTP:Uridine) | dTTP + Uridine => dTDP + H+ + UMP | cytosol | 2.7.1.48 | ECH7EC4045_RS00825 | -
yUMP synthetase | alpha-D-Ribose 5-phosphate + uracil <=> H2O + Pseudouridine 5-phosphate | cytosol | 4.2.1.70 | (ECH7EC4045_RS23630 and ECH7EC4045_RS19275) or (ECH7EC4045_RS06875 and ECH7EC4045_RS06340 and ECH7EC4045_RS12790 and ECH7EC4045_RS24265 and ECH7EC4045_RS21970 and ECH7EC4045_RS05140) | -

Genes: 444448.5.2526_5.peg, 444448.5.2703_4.peg, 444448.5.2704_1.peg, 444448.5.896_19.peg, 444448.5.3741_12.peg, 444448.5.4051_6.peg, 444448.5.4503_14.peg, 444448.5.1827_13.peg, ECH7EC4045_RS00825, ECH7EC4045_RS23630, ECH7EC4045_RS19275, ECH7EC4045_RS06875, ECH7EC4045_RS06340, ECH7EC4045_RS12790, ECH7EC4045_RS24265, ECH7EC4045_RS21970, ECH7EC4045_RS05140

Subsystem: Pyrimidine synthesis